One subsystem of rFASTCORMICS_Mouse_brain (BaloniLab/iMiceBrain), a genome-scale metabolic model of Mus musculus: 12 reactions and 11 genes.

reaction | equation | compartment | EC | gene rule | PMID
Alpha-fucosidase, extracellular | Water + Pa6 -> L-Fucose + De-Fuc Form Of Pa6 | extracellular | - | Fuca2 | -
Alpha-fucosidase, lysosomal | Water + Pa6 -> L-Fucose + De-Fuc Form Of Pa6 | lysosome | - | Fuca1 | -
Glycosylasparaginase, lysosomal | Water + De-Fuc Form Of Pa6 -> Protein Asparagine + De-Fuc Form Of Pa6 (Wo Peptide Linkage) | lysosome | - | Aga | -
Endo-beta-N-acetylglucosaminidase, lysosomal | Water + De-Fuc Form Of Pa6 (Wo Peptide Linkage) -> N-Acetyl-D-Glucosamine + De-Fuc, Reducing GlcNac Removed Form Of Pa6 (w/o Peptide Linkage) | lysosome | - | - | -
Sialidase, lysosomal | 2 Water + De-Fuc, Reducing GlcNac Removed Form Of Pa6 (w/o Peptide Linkage) -> 2 N-Acetylneuraminate + De-Fuc, Reducing GlcNac Removed, De-Sia Form Of Pa6 (W/O Peptide Linkage) | lysosome | - | Ctsa and Glb1 and Galns and Neu1 | -
Beta-galactosidase, lysosomal | 2 Water + De-Fuc, Reducing GlcNac Removed, De-Sia Form Of Pa6 (W/O Peptide Linkage) -> De-Fuc, Reducing GlcNac Removed, De-Sia, De-Gal Form Of Pa6 (W/O Peptide Linkage) + 2 D-Galactose | lysosome | - | (Ctsa and Glb1 and Galns and Neu1) or (Ctsa and Glb1) | -
Beta-N-acetylhexosaminidase, lysosomal | 2 Water + De-Fuc, Reducing GlcNac Removed, De-Sia, De-Gal Form Of Pa6 (W/O Peptide Linkage) -> (Alpha-D-Mannosyl)2-Beta-D-Mannosyl-N-Acetylglucosamine + 2 N-Acetyl-D-Glucosamine | lysosome | - | Hexa or Hexb or (Hexa and Hexb) | -
Alpha-mannosidase, lysosomal | 2 Water + (Alpha-D-Mannosyl)2-Beta-D-Mannosyl-N-Acetylglucosamine -> 2 D-Mannose + Beta-1,4-Mannose-N-Acetylglucosamine | lysosome | - | Man2b1 | -
Beta-mannosidase, lysosomal | Water + Beta-1,4-Mannose-N-Acetylglucosamine -> D-Mannose + N-Acetyl-D-Glucosamine | lysosome | - | Manba | -
Glycosylasparaginase, lysosomal | Water + N-Acetyl-Beta-D-Glucosaminyl-1,2-Alpha-D-Mannosyl-1,3-(N-Acetyl-Beta-D-Glucosaminyl-1,2-Alpha-D-Mannosyl-1,6)-(N-Acetyl-Beta-D-Glucosaminyl-1,4)-Beta-D-Mannosyl-1,4-N-Acetyl-Beta-D-Glucosaminyl-R -> Protein Asparagine + N2M2Nmasn (W/O Peptide Linkage) | lysosome | - | Aga | -
Endo-beta-N-acetylglucosaminidase, lysosomal | Water + N2M2Nmasn (W/O Peptide Linkage) -> N-Acetyl-D-Glucosamine + Reducing GlcNac Removed Form Of N2M2Nmasn (W/O Peptide) | lysosome | - | - | -
Beta-N-acetylhexosaminidase, lysosomal | 3 Water + Reducing GlcNac Removed Form Of N2M2Nmasn (W/O Peptide) -> (Alpha-D-Mannosyl)2-Beta-D-Mannosyl-N-Acetylglucosamine + 3 N-Acetyl-D-Glucosamine | lysosome | - | Hexa or Hexb or (Hexa and Hexb) | -

Subsystem: N-glycan degradation